One subsystem of B_fragilis_NCTC9343 (cumbof/muODE), a genome-scale metabolic model of an organism or community that the file does not name: 3 reactions and 2 genes.

- ATP + Formate + Tetrahydrofolate → ADP + Phosphate + 10-Formyltetrahydrofolate in the cytosol. Formate:tetrahydrofolate ligase (ADP-forming) (EC 6.3.4.3), encoded by NC_003228_3_2165.
- H2O + 5-10-Methenyltetrahydrofolate ⇌ H+ + 10-Formyltetrahydrofolate in the cytosol. 5,10-Methenyltetrahydrofolate 5-hydrolase(decyclizing) (EC 3.5.4.9), encoded by NC_003228_3_2989.
- NADP + 5-10-Methylenetetrahydrofolate ⇌ NADPH + 5-10-Methenyltetrahydrofolate in the cytosol. 5,10-methylenetetrahydrofolate:NADP+ oxidoreductase (EC 1.5.1.5), encoded by NC_003228_3_2989.

Subsystem: formate assimilation into 5,10-methylenetetrahydrofolate